KBase model GCF_001586165.1: genome-scale metabolic model of Obesumbacterium proteus

The model has 1457 reactions, 1231 metabolites and 1072 genes. Metabolites by compartment: cytosol 1091, extracellular space 140.
The model file names no subsystems; reactions are grouped by the subsystem or pathway that their identifiers have in BiGG, VMH, KEGG or MetaCyc, so a group may be only a fragment of its pathway.

Subsystems (reactions, genes):
- Reactions with no subsystem: 224, 202
- Exchange and demand reactions: 143, 0
- Glycerophospholipid metabolism: 112, 24
- Transport: 76, 86
- Purine metabolism: 68, 58
- Transport, Inner Membrane: 66, 117
- Pyrimidine metabolism: 61, 41
- Porphyrin and chlorophyll metabolism: 36, 34
- Fatty acid biosynthesis: 29, 16
- Glycolysis / Gluconeogenesis: 24, 34
- Arginine and proline metabolism: 24, 23
- Glycine, serine and threonine metabolism: 24, 29
- Oxidative Phosphorylation: 21, 61
- Phenylalanine, tyrosine and tryptophan biosynthesis: 19, 20
- Pentose and glucuronate interconversions: 18, 18
- Lipopolysaccharide biosynthesis: 18, 14
- Pentose phosphate pathway: 18, 30
- Fatty acid elongation: 17, 5
- Ubiquinone and other terpenoid-quinone biosynthesis: 17, 18
- Alanine, aspartate and glutamate metabolism: 16, 23
- Nicotinate and nicotinamide metabolism: 16, 18
- Histidine metabolism: 15, 14
- Amino sugar and nucleotide sugar metabolism: 15, 14
- Pyruvate metabolism: 14, 20
- Inorganic Ion Transport and Metabolism: 14, 25
- Folate biosynthesis: 13, 11
- Terpenoid backbone biosynthesis: 13, 9
- Vitamin B6 metabolism: 12, 9
- Pantothenate and CoA biosynthesis: 12, 12
- Cysteine and methionine metabolism: 11, 13
- Citrate cycle (TCA cycle): 11, 12
- Glyoxylate and dicarboxylate metabolism: 11, 18
- Lipopolysaccharide Biosynthesis / Recycling: 10, 5
- Lysine biosynthesis: 10, 7
- Starch and sucrose metabolism: 9, 8
- Riboflavin metabolism: 9, 6
- Valine, leucine and isoleucine biosynthesis: 9, 8
- Fructose and mannose metabolism: 8, 8
- Alternate Carbon Metabolism: 8, 8
- One carbon pool by folate: 8, 6
- Galactose metabolism: 8, 11
- Propanoate metabolism: 8, 11
- Glutathione metabolism: 7, 13
- Peptidoglycan biosynthesis: 7, 4
- Thiamine metabolism: 7, 6
- Tyrosine metabolism: 7, 7
- Nitrogen metabolism: 7, 6
- Valine, leucine and isoleucine degradation: 7, 6
- Cofactor and Prosthetic Group Biosynthesis: 6, 8
- Streptomycin biosynthesis: 6, 4
- Phenylalanine metabolism: 5, 9
- Sulfur metabolism: 5, 5
- Lysine degradation: 4, 4
- Transport, extracellular: 4, 4
- Glycerolipid metabolism: 4, 7
- Fatty Acid Degradation: 4, 5
- beta-Alanine metabolism: 4, 6
- Methane metabolism: 3, 6
- Taurine and hypotaurine metabolism: 3, 4
- Transport, Vacuolar: 3, 2
- Transport, Outer Membrane Porin: 3, 7
- Citric Acid Cycle: 3, 9
- D-Glutamine and D-glutamate metabolism: 3, 3
- Biotin metabolism: 3, 4
- Cysteine Metabolism: 2, 4
- glycerol-3-phosphate to cytochrome bo oxidase electron transfer: 2, 3
- Inositol phosphate metabolism: 2, 1
- Carbon fixation in photosynthetic organisms: 2, 5
- superpathway of chorismate metabolism: 2, 2
- Lipid A-core biosynthesis (E. coli K-12): 2, 1
- adenosylcobalamin biosynthesis II (aerobic): 2, 2
- D-Alanine metabolism: 2, 1
- aerobic respiration I (cytochrome c): 2, 9
- L-carnitine degradation I: 2, 2
- long-chain fatty acid activation: 2, 3
- Valine, leucine, and isoleucine metabolism: 2, 2
- Benzoate degradation: 2, 2
- S-adenosyl-L-methionine cycle I: 1, 1
- superpathway of (Kdo)2-lipid A biosynthesis: 1, 1
- (aminomethyl)phosphonate degradation: 1, 1
- spermine and spermidine degradation I: 1, 1
- Purine and Pyrimidine Biosynthesis: 1, 1
- Cyanoamino acid metabolism: 1, 1
- glycerol degradation I: 1, 1
- Butirosin and neomycin biosynthesis: 1, 1
- Teichoic acid biosynthesis: 1, 1
- superpathway of phospholipid biosynthesis I (bacteria): 1, 3
- Peptidoglycan Metabolism: 1, 1
- Lipoic acid metabolism: 1, 1
- superoxide radicals degradation: 1, 2
- Ascorbate and aldarate metabolism: 1, 1
- TCA cycle VII (acetate-producers): 1, 1
- glucose and glucose-1-phosphate degradation: 1, 1
- Polyketide sugar unit biosynthesis: 1, 1
- Oxidoreduction of electron transfer metabolites: 1, 13
- rubber biosynthesis: 1, 1
- Alanine and Aspartate Metabolism: 1, 1
- glycerol degradation V: 1, 3
- heterolactic fermentation: 1, 1
- ATP biosynthesis: 1, 6
- Carbohydrates and related molecules: 1, 3
- Butanoate metabolism: 1, 3
- superpathway of methylglyoxal degradation: 1, 2
- ophiobolin F biosynthesis: 1, 1
- enterobacterial common antigen biosynthesis: 1, 1
- Quinone Biosynthesis: 1, 1
- Selenocompound metabolism: 1, 1
- pyruvate to cytochrome bo oxidase electron transfer: 1, 1
- Methionine and cysteine metabolism: 1, 1
- Carbon fixation pathways in prokaryotes: 1, 8
- superpathway of cytosolic glycolysis (plants), pyruvate dehydrogenase and TCA cycle: 1, 2
- Channel-type facilitator: 1, 2
- Nucleotide Metabolism: 1, 1
- arsenic detoxification (mammals): 1, 1
- Aminobenzoate degradation: 1, 1
- superpathway of histidine, purine, and pyrimidine biosynthesis: 1, 1
- Respiration: 1, 1
- sedoheptulose bisphosphate bypass: 1, 1
- pyruvate fermentation to ethanol II: 1, 1
- Alternate Carbon: 1, 1
- superpathway of purine nucleotides de novo biosynthesis II: 1, 1
- pentose phosphate pathway (oxidative branch) I: 1, 1
- Transport, periplasmatic: 1, 3
- Fatty acid activation: 1, 3
- L-lysine biosynthesis I: 1, 0
- Lipids: 1, 0
- L-leucine degradation I: 1, 0
- Fatty acid synthesis: 1, 0

Biomass reaction GramNegativeBiomass auto biomass: 35.5403 H2O + 40.1102 ATP + 0.00309647 NAD + 0.00309647 NADP + 0.00309647 CoA + 0.00309647 FAD + 0.00309647 Pyridoxal phosphate + 0.00309647 S-Adenosyl-L-methionine + 0.219088 L-Glutamate + 0.00309647 Heme + 0.00309647 Mn2+ + 0.50987 Glycine + 0.00309647 Zn2+ + 0.427934 L-Alanine + 0.135407 GTP + 0.285438 L-Lysine + 0.200831 L-Aspartate + 0.00309647 GSH + 0.00309647 Sulfate + 0.246697 L-Arginine + 0.0841036 CTP + 0.219088 L-Glutamine + 0.179456 L-Serine + 0.00309647 TPP + 0.00309647 Cu2+ + 0.127801 L-Methionine + 0.0908319 UTP + 0.00309647 Ca2+ + 0.0472019 L-Tryptophan + 0.154519 L-Phenylalanine + 0.120677 L-Tyrosine + 0.0761465 L-Cysteine + 0.00309647 Tetrahydrofolate + 0.00309647 Cl- + 0.375389 L-Leucine + 0.0163092 dATP + 0.00309647 Putrescine + 0.0792636 L-Histidine + 0.184355 L-Proline + 0.200831 L-Asparagine + 0.00309647 Co2+ + 0.352233 L-Valine + 0.211073 L-Threonine + 0.00309647 Calomide + 0.00309647 10-Formyltetrahydrofolate + 0.00309647 K+ + 0.00309647 Riboflavin + 0.0157324 dGTP + 0.00309647 Mg + 0.00309647 Spermidine + 0.241799 L-Isoleucine + 0.00309647 5-Methyltetrahydrofolate + 0.0157324 dCTP + 0.0163092 TTP + 0.00309647 Siroheme + 0.0250106 Bactoprenyl diphosphate + 0.00309647 Fe2+ + 0.00309647 fe3 + 0.00309647 ACP + 0.00309647 2-Demethylmenaquinone 8 + 0.0250106 core oligosaccharide lipid A + 0.00309647 Menaquinone 8 + 0.010648 phosphatidylethanolamine dioctadecanoyl + 0.010648 Phosphatidylglycerol dioctadecanoyl + 0.00309647 Ubiquinone-8 + 0.0250106 Peptidoglycan polymer (n subunits) + 0.010648 Diisoheptadecanoylphosphatidylethanolamine + 0.010648 Dianteisoheptadecanoylphosphatidylethanolamine + 0.010648 Diisoheptadecanoylphosphatidylglycerol + 0.010648 Dianteisoheptadecanoylphosphatidylglycerol + 0.010648 Stearoylcardiolipin (B. subtilis) + 0.010648 Isoheptadecanoylcardiolipin (B. subtilis) + 0.010648 Anteisoheptadecanoylcardiolipin (B. subtilis) + Protein biosynthesis + DNA replication + RNA transcription => 40 ADP + 39.9969 Phosphate + 0.484601 PPi + 40 H+ + 0.00309647 Dimethylbenzimidazole + 0.00309647 Cobinamide + Biomass + 0.00309647 apo-ACP + 0.0250106 Peptidoglycan polymer (n-1 subunits)